One subsystem of SRR9220107.asm1 (Gibbons-Lab/2021_microbiome_course_data), a genome-scale metabolic model of an organism or community that the file does not name: 38 reactions and 46 genes.
The model file names no subsystems; reactions are grouped by the subsystem or pathway that their identifiers have in BiGG, VMH, KEGG or MetaCyc, so a group may be only a fragment of its pathway.

1. D-alanine-D-alanine dipeptidase, EC 3.4.13.22
   D-Alanyl-D-alanine + H2O → 2 D-Alanine  (cytosol)
   Genes: k141_130_20 or k141_226_32

2. Murein D,D-endopeptidase (murein3px4p) (periplasm)
   H2O + Two disacharide linked murein units, tripeptide crosslinked tetrapeptide (A2pm->D-ala) (middle of chain) → Two linked disacharide tetrapeptide and tripeptide murein units (uncrosslinked, middle of chain)  (periplasm)
   Genes: k141_170_5 or k141_185_14 or k141_214_40 or k141_226_27 or k141_252_69 or k141_52_41 or k141_99_143

3. Murein lytic transglycosylase (murein4p3p) (periplasm)
   Two linked disacharide tetrapeptide and tripeptide murein units (uncrosslinked, middle of chain) → N-Acetyl-D-glucosamine(anhydrous)N-Acetylmuramyl-tripeptide + N-Acetyl-D-glucosamine(anhydrous)N-Acetylmuramyl-tetrapeptide  (periplasm)
   Genes: k141_116_19 or k141_11_7 or k141_18_27 or k141_200_47 or k141_218_87 or k141_256_63 or k141_260_39 or k141_54_40

4. N-Acetyl-D-glucosamine(anhydrous)N-Acetylmuramyl-tripeptide amidase (periplasm)
   N-Acetyl-D-glucosamine(anhydrous)N-Acetylmuramyl-tripeptide + H2O → L-alanine-D-glutamate-meso-2,6-diaminoheptanedioate + N-Acetyl-D-glucosamine(anhydrous)N-Acetylmuramic acid  (periplasm)
   Genes: k141_119_124 or k141_253_18 or k141_256_57 or k141_38_35

5. Tripeptide (LalaDgluMdap) transport via ABC system (periplasm)
   L-alanine-D-glutamate-meso-2,6-diaminoheptanedioate [periplasm] + ATP [cytosol] + H2O [cytosol] → L-alanine-D-glutamate-meso-2,6-diaminoheptanedioate [cytosol] + ADP [cytosol] + H+ [cytosol] + Phosphate [cytosol]
   Genes: k141_185_10 or k141_185_11 or k141_185_12 or k141_185_9 or (k141_185_10 and k141_185_11 and k141_185_12 and k141_185_9) or (k141_249_73 and k141_79_6 and k141_79_7 and k141_79_8 and k141_79_9) or (k141_79_10 and k141_79_6 and k141_79_7 and k141_79_8 and k141_79_9)

6. L-alanyl-gamma-D-glutamyl-meso-diaminopimelate hydrolase
   L-alanine-D-glutamate-meso-2,6-diaminoheptanedioate + H2O → Meso-2,6-Diaminoheptanedioate + L-alanine-D-glutamate  (cytosol)
   Genes: k141_249_72

7. L-alanyl-gamma-glutamate epimerase, EC 5.1.1.20
   L-alanine-D-glutamate ⇌ L-alanine-L-glutamate  (cytosol)
   Genes: k141_249_71

8. L-alanyl-gamma-L-glutamate peptidase, EC 3.4.13.18
   L-alanine-L-glutamate + H2O → L-Alanine + L-Glutamate  (cytosol)
   Genes: k141_12_24 or k141_188_9 or k141_218_24

9. UDP-N-acetylmuramate:L-alanyl-gamma-D-glutamyl-meso-diaminopimelate ligase
   L-alanine-D-glutamate-meso-2,6-diaminoheptanedioate + ATP + UDP-N-acetylmuramate → ADP + H+ + Phosphate + UDP-N-acetylmuramoyl-L-alanyl-D-gamma-glutamyl-meso-2,6-diaminopimelate  (cytosol)
   Genes: k141_205_19

10. GlcNAc-anhMurNAc transport in via proton symport (periplasm)
   N-Acetyl-D-glucosamine(anhydrous)N-Acetylmuramic acid [periplasm] + H+ [periplasm] → N-Acetyl-D-glucosamine(anhydrous)N-Acetylmuramic acid [cytosol] + H+ [cytosol]
   Genes: k141_85_11

11. N-Acetyl-D-glucosamine(anhydrous)N-Acetylmuramyl beta -1,4-N-acetylglucosaminidase
   N-Acetyl-D-glucosamine(anhydrous)N-Acetylmuramic acid + H2O → N-Acetyl-D-glucosamine + 1,6-anhydrous-N-Acetylmuramate  (cytosol)
   Genes: k141_200_37 or k141_241_13

12. N-acetylglucosamine kinase, EC 2.7.1.59
   N-Acetyl-D-glucosamine + ATP → N-Acetyl-D-glucosamine 6-phosphate + ADP + H+  (cytosol)
   Genes: k141_200_25

13. 1,6-anhydrous-N-Acetylmuramate kinase
   1,6-anhydrous-N-Acetylmuramate + ATP + H2O → N-acetylmuramate 6-phosphate + ADP + H+  (cytosol)
   Genes: k141_214_55

14. GlcNAc-anhMurNAc tripeptide transport in via proton symport (periplasm)
   N-Acetyl-D-glucosamine(anhydrous)N-Acetylmuramyl-tripeptide [periplasm] + H+ [periplasm] → N-Acetyl-D-glucosamine(anhydrous)N-Acetylmuramyl-tripeptide [cytosol] + H+ [cytosol]
   Genes: k141_85_11

15. N-Acetyl-D-glucosamine(anhydrous)N-Acetylmuramyl-tripeptide amidase
   N-Acetyl-D-glucosamine(anhydrous)N-Acetylmuramyl-tripeptide + H2O → L-alanine-D-glutamate-meso-2,6-diaminoheptanedioate + N-Acetyl-D-glucosamine(anhydrous)N-Acetylmuramic acid  (cytosol)
   Genes: k141_256_57 or k141_267_4

16. N-Acetyl-D-glucosamine(anhydrous)N-Acetylmuramyl-tripeptide beta -1,4-N-acetylglucosaminidase
   N-Acetyl-D-glucosamine(anhydrous)N-Acetylmuramyl-tripeptide + H2O → N-Acetyl-D-glucosamine + 1,6-anhydrous-N-Acetylmuramyl-tripeptide  (cytosol)
   Genes: k141_200_37 or k141_241_13

17. Anhydrous-N-Acetylmuramyl-tripeptide amidase
   1,6-anhydrous-N-Acetylmuramyl-tripeptide + H2O → L-alanine-D-glutamate-meso-2,6-diaminoheptanedioate + 1,6-anhydrous-N-Acetylmuramate  (cytosol)
   Genes: k141_256_57 or k141_267_4

18. N-Acetyl-D-glucosamine(anhydrous)N-Acetylmuramyl-tetrapeptide amidase (periplasm)
   N-Acetyl-D-glucosamine(anhydrous)N-Acetylmuramyl-tetrapeptide + H2O → L-alanine-D-glutamate-meso-2,6-diaminoheptanedioate-D-alanine + N-Acetyl-D-glucosamine(anhydrous)N-Acetylmuramic acid  (periplasm)
   Genes: k141_119_124 or k141_253_18 or k141_256_57 or k141_38_35

19. Tetrapeptide L,D-carboxypeptidase (periplasm)
   L-alanine-D-glutamate-meso-2,6-diaminoheptanedioate-D-alanine + H2O → L-alanine-D-glutamate-meso-2,6-diaminoheptanedioate + D-Alanine  (periplasm)
   Genes: k141_185_14

20. Tetrapeptide (LalaDgluMdapDala) transport via ABC system (periplasm)
   L-alanine-D-glutamate-meso-2,6-diaminoheptanedioate-D-alanine [periplasm] + ATP [cytosol] + H2O [cytosol] → L-alanine-D-glutamate-meso-2,6-diaminoheptanedioate-D-alanine [cytosol] + ADP [cytosol] + H+ [cytosol] + Phosphate [cytosol]
   Genes: k141_185_10 or k141_185_11 or k141_185_12 or k141_185_9 or (k141_185_10 and k141_185_11 and k141_185_12 and k141_185_9) or (k141_79_6 and k141_79_7 and k141_79_8 and k141_79_9) or (k141_79_10 and k141_79_6 and k141_79_7 and k141_79_8 and k141_79_9)

21. Tetrapeptide L,D-carboxypeptidase
   L-alanine-D-glutamate-meso-2,6-diaminoheptanedioate-D-alanine + H2O → L-alanine-D-glutamate-meso-2,6-diaminoheptanedioate + D-Alanine  (cytosol)
   Genes: k141_18_26

22. UDP-N-acetylmuramate:L-alanyl-gamma-D-glutamyl-meso-diaminopimelate-D-alanine ligase
   L-alanine-D-glutamate-meso-2,6-diaminoheptanedioate-D-alanine + ATP + UDP-N-acetylmuramate → ADP + H+ + Phosphate + UDP-N-acetylmuramoyl-L-alanyl-D-gamma-glutamyl-meso-2,6-diaminopimelate-D-alanine  (cytosol)
   Genes: k141_205_19

23. UDP-N-acetylmuramoyl-L-alanyl-D-gamma-glutamyl-meso-2,6-diaminopimelate-D-alanine L,D-carboxypeptidase
   H2O + UDP-N-acetylmuramoyl-L-alanyl-D-gamma-glutamyl-meso-2,6-diaminopimelate-D-alanine → D-Alanine + UDP-N-acetylmuramoyl-L-alanyl-D-gamma-glutamyl-meso-2,6-diaminopimelate  (cytosol)
   Genes: k141_18_26

24. N-Acetyl-D-glucosamine(anhydrous)N-Acetylmuramyl-tetrapeptide L,D-carboxypeptidase (periplasmic)
   N-Acetyl-D-glucosamine(anhydrous)N-Acetylmuramyl-tetrapeptide + H2O → D-Alanine + N-Acetyl-D-glucosamine(anhydrous)N-Acetylmuramyl-tripeptide  (periplasm)
   Genes: k141_185_14

25. GlcNAc-anhMurNAc tetrapeptide transport in via proton symport (periplasm)
   N-Acetyl-D-glucosamine(anhydrous)N-Acetylmuramyl-tetrapeptide [periplasm] + H+ [periplasm] → N-Acetyl-D-glucosamine(anhydrous)N-Acetylmuramyl-tetrapeptide [cytosol] + H+ [cytosol]
   Genes: k141_85_11

26. N-Acetyl-D-glucosamine(anhydrous)N-Acetylmuramyl-tetrapeptide amidase
   N-Acetyl-D-glucosamine(anhydrous)N-Acetylmuramyl-tetrapeptide + H2O → L-alanine-D-glutamate-meso-2,6-diaminoheptanedioate-D-alanine + N-Acetyl-D-glucosamine(anhydrous)N-Acetylmuramic acid  (cytosol)
   Genes: k141_256_57 or k141_267_4

27. N-Acetyl-D-glucosamine(anhydrous)N-Acetylmuramyl-tetrapeptide L,D-carboxypeptidase
   N-Acetyl-D-glucosamine(anhydrous)N-Acetylmuramyl-tetrapeptide + H2O → D-Alanine + N-Acetyl-D-glucosamine(anhydrous)N-Acetylmuramyl-tripeptide  (cytosol)
   Genes: k141_18_26

28. N-Acetyl-D-glucosamine(anhydrous)N-Acetylmuramyl-tetrapeptide beta -1,4-N-acetylglucosaminidase
   N-Acetyl-D-glucosamine(anhydrous)N-Acetylmuramyl-tetrapeptide + H2O → N-Acetyl-D-glucosamine + 1,6-anhydrous-N-Acetylmuramyl-tetrapeptide  (cytosol)
   Genes: k141_200_37 or k141_241_13

29. Anhydrous-N-Acetylmuramyl-tetrapeptide amidase
   1,6-anhydrous-N-Acetylmuramyl-tetrapeptide + H2O → L-alanine-D-glutamate-meso-2,6-diaminoheptanedioate-D-alanine + 1,6-anhydrous-N-Acetylmuramate  (cytosol)
   Genes: k141_256_57 or k141_267_4

30. Anhydrous-N-Acetylmuramyl-tetrapeptide L,D-carboxypeptidase
   1,6-anhydrous-N-Acetylmuramyl-tetrapeptide + H2O → D-Alanine + 1,6-anhydrous-N-Acetylmuramyl-tripeptide  (cytosol)
   Genes: k141_18_26

31. Murein D,D-endopeptidase (murein5px4p) (periplasm)
   H2O + Two disacharide linked murein units, pentapeptide crosslinked tetrapeptide (A2pm->D-ala) (middle of chain) → Two linked disacharide pentapeptide and tetrapeptide murein units (uncrosslinked, middle of chain)  (periplasm)
   Genes: k141_170_5 or k141_185_14 or k141_214_40 or k141_226_27 or k141_252_69 or k141_52_41 or k141_99_143

32. Murein D,D-endopeptidase (murein4px4px4p) (periplasm)
   H2O + Three disacharide linked murein units (tetrapeptide crosslinked tetrapeptide (A2pm->D-ala) & tetrapeptide corsslinked tetrapeptide (A2pm->D-ala)) (middle of chain) → Three disacharide linked murein units (tetrapeptide crosslinked tetrapeptide (A2pm->D-ala), one uncrosslinked tetrapaptide) (middle of chain)  (periplasm)
   Genes: k141_170_5 or k141_185_14 or k141_214_40 or k141_226_27 or k141_252_69 or k141_52_41 or k141_99_143

33. Murein lytic transglycosylase (murein4px4p4p) (periplasm)
   Three disacharide linked murein units (tetrapeptide crosslinked tetrapeptide (A2pm->D-ala), one uncrosslinked tetrapaptide) (middle of chain) → N-Acetyl-D-glucosamine(anhydrous)N-Acetylmuramyl-tetrapeptide + Two disacharide linked murein units, tetrapeptide corsslinked tetrapeptide (A2pm->D-ala) (middle of chain)  (periplasm)
   Genes: k141_116_19 or k141_11_7 or k141_18_27 or k141_200_47 or k141_218_87 or k141_256_63 or k141_260_39 or k141_54_40

34. Murein D,D-endopeptidase (murein4px4p) (periplasm)
   H2O + Two disacharide linked murein units, tetrapeptide corsslinked tetrapeptide (A2pm->D-ala) (middle of chain) → Two linked disacharide tetrapeptide murein units (uncrosslinked, middle of chain)  (periplasm)
   Genes: k141_170_5 or k141_185_14 or k141_214_40 or k141_226_27 or k141_252_69 or k141_52_41 or k141_99_143

35. Murein lytic transglycosylase (murein4p4p) (periplasm)
   Two linked disacharide tetrapeptide murein units (uncrosslinked, middle of chain) → 2 N-Acetyl-D-glucosamine(anhydrous)N-Acetylmuramyl-tetrapeptide  (periplasm)
   Genes: k141_116_19 or k141_11_7 or k141_18_27 or k141_200_47 or k141_218_87 or k141_256_63 or k141_260_39 or k141_54_40

36. Murein L,D-endopeptidase (murein3px3p) (periplasm)
   H2O + Two disacharide linked murein units, tripeptide crosslinked tripeptide (A2pm->A2pm) (middle of chain) → Two linked disacharide tripeptide murein units (uncrosslinked, middle of chain)  (periplasm)
   Genes: k141_118_37 or k141_252_69 or k141_48_74 or k141_99_143

37. Murein lytic transglycosylase (murein3p3p) (periplasm)
   Two linked disacharide tripeptide murein units (uncrosslinked, middle of chain) → 2 N-Acetyl-D-glucosamine(anhydrous)N-Acetylmuramyl-tripeptide  (periplasm)
   Genes: k141_116_19 or k141_11_7 or k141_18_27 or k141_200_47 or k141_218_87 or k141_256_63 or k141_260_39 or k141_54_40

38. Murein L,D-endopeptidase (murein5px3p) (periplasm)
   H2O + Two disacharide linked murein units, pentapeptide corsslinked tripeptide (A2pm->A2pm) (middle of chain) → Two linked disacharide pentapeptide and tripeptide murein units (uncrosslinked, middle of chain)  (periplasm)
   Genes: k141_118_37 or k141_252_69 or k141_48_74 or k141_99_143

Subsystem: Murein Recycling